2-Oxocarboxylic acid metabolism - Leptotrichia buccalis
KEGG pathway lba01210
Organism: Leptotrichia buccalis (Prokaryotes > Bacteria > Fusobacteriota > Leptotrichia)
The steps and any description are KEGG's general ones. This genome's genes are matched to them by orthology.
Class: Pathway map

Valine/isoleucine biosynthesis, pyruvate => valine / 2-oxobutanoate => isoleucine (module M00019, complete in this genome)
1. Pyruvate => (S)-2-Acetolactate. (S)-2-Acetolactate + CO2 <=> 2 Pyruvate (R00226, EC 2.2.1.6). Catalysed by acetolactate synthase I/II/III large subunit: Lebu_1757; acetolactate synthase I/III small subunit: Lebu_1756.
2. (S)-2-Acetolactate <=> 3-Hydroxy-3-methyl-2-oxobutanoic acid (R05071, EC 1.1.1.86). Catalysed by ketol-acid reductoisomerase: Lebu_1703.
3. 3-Hydroxy-3-methyl-2-oxobutanoic acid => (R)-2,3-Dihydroxy-3-methylbutanoate. (R)-2,3-Dihydroxy-3-methylbutanoate + NADP+ <=> 3-Hydroxy-3-methyl-2-oxobutanoic acid + NADPH + H+ (R04440, EC 1.1.1.86). Catalysed by ketol-acid reductoisomerase: Lebu_1703.
- Alternative to steps 2-3: (S)-2-Acetolactate => (R)-2,3-Dihydroxy-3-methylbutanoate. (R)-2,3-Dihydroxy-3-methylbutanoate + NADP+ <=> (S)-2-Acetolactate + NADPH + H+ (R04439, EC 1.1.1.86). Catalysed by ketol-acid reductoisomerase: Lebu_1703.
4. (R)-2,3-Dihydroxy-3-methylbutanoate => 3-Methyl-2-oxobutanoic acid. (R)-2,3-Dihydroxy-3-methylbutanoate <=> 3-Methyl-2-oxobutanoic acid + H2O (R04441, EC 4.2.1.9). Catalysed by dihydroxy-acid dehydratase: Lebu_1760.
5. 3-Methyl-2-oxobutanoic acid <=> L-Valine. L-Valine + 2-Oxoglutarate <=> 3-Methyl-2-oxobutanoic acid + L-Glutamate (R01214, EC 2.6.1.42). Catalysed by branched-chain amino acid aminotransferase: Lebu_0370.
6. New starting compound: 2-Oxobutanoate => (S)-2-Aceto-2-hydroxybutanoate. Pyruvate + 2-Oxobutanoate <=> (S)-2-Aceto-2-hydroxybutanoate + CO2 (R08648, EC 2.2.1.6). Catalysed by acetolactate synthase I/II/III large subunit: Lebu_1757; acetolactate synthase I/III small subunit: Lebu_1756.
7. (S)-2-Aceto-2-hydroxybutanoate <=> (R)-3-Hydroxy-3-methyl-2-oxopentanoate (R05069, EC 1.1.1.86). Catalysed by ketol-acid reductoisomerase: Lebu_1703.
8. (R)-3-Hydroxy-3-methyl-2-oxopentanoate => (R)-2,3-Dihydroxy-3-methylpentanoate. (R)-2,3-Dihydroxy-3-methylpentanoate + NADP+ <=> (R)-3-Hydroxy-3-methyl-2-oxopentanoate + NADPH + H+ (R05068, EC 1.1.1.86). Catalysed by ketol-acid reductoisomerase: Lebu_1703.
9. (R)-2,3-Dihydroxy-3-methylpentanoate => (S)-3-Methyl-2-oxopentanoic acid. (R)-2,3-Dihydroxy-3-methylpentanoate <=> (S)-3-Methyl-2-oxopentanoic acid + H2O (R05070, EC 4.2.1.9). Catalysed by dihydroxy-acid dehydratase: Lebu_1760.
10. (S)-3-Methyl-2-oxopentanoic acid <=> L-Isoleucine. L-Isoleucine + 2-Oxoglutarate <=> (S)-3-Methyl-2-oxopentanoic acid + L-Glutamate (R02199, EC 2.6.1.42). Catalysed by branched-chain amino acid aminotransferase: Lebu_0370.

Ornithine biosynthesis, glutamate => ornithine (module M00028, complete in this genome)
1. L-Glutamate => N-Acetyl-L-glutamate. Acetyl-CoA + L-Glutamate <=> CoA + N-Acetyl-L-glutamate (R00259, EC 2.3.1.1). Catalysed by glutamate N-acetyltransferase / amino-acid N-acetyltransferase: Lebu_0634.
2. N-Acetyl-L-glutamate => N-Acetyl-L-glutamate 5-phosphate. ATP + N-Acetyl-L-glutamate <=> ADP + N-Acetyl-L-glutamate 5-phosphate (R02649, EC 2.7.2.8). Catalysed by acetylglutamate kinase: Lebu_0635.
3. N-Acetyl-L-glutamate 5-phosphate => N-Acetyl-L-glutamate 5-semialdehyde. N-Acetyl-L-glutamate 5-semialdehyde + Orthophosphate + NADP+ <=> N-Acetyl-L-glutamate 5-phosphate + NADPH + H+ (R03443, EC 1.2.1.38). Catalysed by N-acetyl-gamma-glutamyl-phosphate reductase: Lebu_0633.
4. N-Acetyl-L-glutamate 5-semialdehyde => N-Acetylornithine. N-Acetylornithine + 2-Oxoglutarate <=> N-Acetyl-L-glutamate 5-semialdehyde + L-Glutamate (R02283, EC 2.6.1.11). Catalysed by acetylornithine/N-succinyldiaminopimelate aminotransferase: Lebu_0636.
5. N-Acetylornithine => L-Ornithine. N-Acetylornithine + L-Glutamate <=> L-Ornithine + N-Acetyl-L-glutamate (R02282, EC 2.3.1.35). Catalysed by glutamate N-acetyltransferase / amino-acid N-acetyltransferase: Lebu_0634.

Citrate cycle, first carbon oxidation, oxaloacetate => 2-oxoglutarate (module M00010, complete in this genome)
1. Oxaloacetate + Acetyl-CoA => Citrate. Citrate + CoA <=> Acetyl-CoA + H2O + Oxaloacetate (R00351, EC 2.3.3.1, 2.3.3.5). Catalysed by citrate synthase: Lebu_1445.
2. Citrate => Isocitrate. Citrate <=> cis-Aconitate + H2O (R01325, EC 4.2.1.3). Catalysed by aconitate hydratase: Lebu_1447. Then: Isocitrate <=> cis-Aconitate + H2O (R01900, EC 4.2.1.3). Catalysed by aconitate hydratase: Lebu_1447. Alternatively: Citrate <=> Isocitrate (R01324, EC 4.2.1.3). Catalysed by aconitate hydratase: Lebu_1447.
3. Isocitrate => 2-Oxoglutarate. Isocitrate + NAD+ <=> 2-Oxoglutarate + CO2 + NADH + H+ (R00709, EC 1.1.1.41). Catalysed by isocitrate dehydrogenase (NAD+): Lebu_1446.

Leucine biosynthesis, 2-oxoisovalerate => 2-oxoisocaproate (module M00432, complete in this genome)
1. 3-Methyl-2-oxobutanoic acid + Acetyl-CoA => alpha-Isopropylmalate. alpha-Isopropylmalate + CoA <=> Acetyl-CoA + 3-Methyl-2-oxobutanoic acid + H2O (R01213, EC 2.3.3.13). Catalysed by 2-isopropylmalate synthase: Lebu_1753.
2. alpha-Isopropylmalate => (2R,3S)-3-Isopropylmalate. alpha-Isopropylmalate <=> 2-Isopropylmaleate + H2O (R03968, EC 4.2.1.33). Catalysed by 3-isopropylmalate/(R)-2-methylmalate dehydratase large subunit: Lebu_1732; 3-isopropylmalate/(R)-2-methylmalate dehydratase small subunit: Lebu_1731. Then: (2R,3S)-3-Isopropylmalate <=> 2-Isopropylmaleate + H2O (R04001, EC 4.2.1.33). Catalysed by 3-isopropylmalate/(R)-2-methylmalate dehydratase large subunit: Lebu_1732; 3-isopropylmalate/(R)-2-methylmalate dehydratase small subunit: Lebu_1731.
3. (2R,3S)-3-Isopropylmalate => 4-Methyl-2-oxopentanoate. (2R,3S)-3-Isopropylmalate + NAD+ <=> (2S)-2-Isopropyl-3-oxosuccinate + NADH + H+ (R04426, EC 1.1.1.85). Catalysed by 3-isopropylmalate dehydrogenase: Lebu_1710, Lebu_1719. Then: 4-Methyl-2-oxopentanoate + CO2 <=> (2S)-2-Isopropyl-3-oxosuccinate (R01652). Non-enzymatic.

Pyruvate oxidation, pyruvate => acetyl-CoA (module M00307, complete in this genome)
1. Pyruvate + Thiamin diphosphate => 2-(alpha-Hydroxyethyl)thiamine diphosphate. Pyruvate + Thiamin diphosphate <=> 2-(alpha-Hydroxyethyl)thiamine diphosphate + CO2 (R00014, EC 1.2.4.1, 2.2.1.6). Catalysed by pyruvate dehydrogenase E1 component subunit alpha: Lebu_0541; pyruvate dehydrogenase E1 component subunit beta: Lebu_0542; acetolactate synthase I/II/III large subunit: Lebu_1757; acetolactate synthase I/III small subunit: Lebu_1756.
2. 2-(alpha-Hydroxyethyl)thiamine diphosphate + Enzyme N6-(lipoyl)lysine <=> [Dihydrolipoyllysine-residue acetyltransferase] S-acetyldihydrolipoyllysine + Thiamin diphosphate (R03270, EC 1.2.4.1). Catalysed by pyruvate dehydrogenase E1 component subunit alpha: Lebu_0541; pyruvate dehydrogenase E1 component subunit beta: Lebu_0542.
3. [Dihydrolipoyllysine-residue acetyltransferase] S-acetyldihydrolipoyllysine => Acetyl-CoA + Enzyme N6-(dihydrolipoyl)lysine. Acetyl-CoA + Enzyme N6-(dihydrolipoyl)lysine <=> CoA + [Dihydrolipoyllysine-residue acetyltransferase] S-acetyldihydrolipoyllysine (R02569, EC 2.3.1.12). Catalysed by pyruvate dehydrogenase E2 component (dihydrolipoyllysine-residue acetyltransferase): Lebu_0543.
- Alternative to steps 1-3: Pyruvate => Acetyl-CoA. Pyruvate + CoA + NAD+ <=> Acetyl-CoA + CO2 + NADH + H+ (R00209, EC 1.2.1.104). Catalysed by pyruvate dehydrogenase E1 component subunit alpha: Lebu_0541; pyruvate dehydrogenase E1 component subunit beta: Lebu_0542; dihydrolipoyl dehydrogenase: Lebu_0545; pyruvate dehydrogenase E2 component (dihydrolipoyllysine-residue acetyltransferase): Lebu_0543. Alternatively: 2 Reduced ferredoxin + Acetyl-CoA + CO2 + 2 H+ <=> 2 Oxidized ferredoxin + Pyruvate + CoA (R01196, EC 1.2.7.1). Catalysed by pyruvate-ferredoxin/flavodoxin oxidoreductase: Lebu_0381. Alternatively: Pyruvate + CoA + Oxidized flavodoxin <=> Acetyl-CoA + CO2 + Reduced flavodoxin (R10866, EC 1.2.8.1). Catalysed by pyruvate-ferredoxin/flavodoxin oxidoreductase: Lebu_0381.
4. Enzyme N6-(dihydrolipoyl)lysine => Enzyme N6-(lipoyl)lysine. Enzyme N6-(dihydrolipoyl)lysine + NAD+ <=> Enzyme N6-(lipoyl)lysine + NADH + H+ (R07618, EC 1.8.1.4). Catalysed by dihydrolipoyl dehydrogenase: Lebu_0545.

Isoleucine biosynthesis, pyruvate => 2-oxobutanoate (module M00535, partly present)
1. Pyruvate => (R)-2-Methylmalate. Reaction R07399. No gene is listed for this step.
2. (R)-2-Methylmalate => 2-Methylmaleate. (R)-2-Methylmalate <=> 2-Methylmaleate + H2O (R03896, EC 4.2.1.35). Catalysed by 3-isopropylmalate/(R)-2-methylmalate dehydratase large subunit: Lebu_1732; 3-isopropylmalate/(R)-2-methylmalate dehydratase small subunit: Lebu_1731.
3. 2-Methylmaleate => D-erythro-3-Methylmalate. 2-Methylmaleate + H2O <=> D-erythro-3-Methylmalate (R03898, EC 4.2.1.35). Catalysed by 3-isopropylmalate/(R)-2-methylmalate dehydratase large subunit: Lebu_1732; 3-isopropylmalate/(R)-2-methylmalate dehydratase small subunit: Lebu_1731.
4. D-erythro-3-Methylmalate => 2-Oxobutanoate. 2-Oxobutanoate + CO2 + NADH + H+ <=> D-erythro-3-Methylmalate + NAD+ (R00994, EC 1.1.1.85). Catalysed by 3-isopropylmalate dehydrogenase: Lebu_1710, Lebu_1719.

Further reactions
- L-Aspartate => 4-Phospho-L-aspartate. ATP + L-Aspartate <=> ADP + 4-Phospho-L-aspartate (R00480, EC 2.7.2.4). Catalysed by aspartate kinase: Lebu_0846, Lebu_1360.
- 4-Phospho-L-aspartate => L-Aspartate 4-semialdehyde. L-Aspartate 4-semialdehyde + Orthophosphate + NADP+ <=> 4-Phospho-L-aspartate + NADPH + H+ (R02291, EC 1.2.1.11). Catalysed by aspartate-semialdehyde dehydrogenase: Lebu_0703.
- Links 2-Oxoglutarate + L-Phenylalanine and L-Glutamate + Phenylpyruvate. L-Phenylalanine + 2-Oxoglutarate <=> Phenylpyruvate + L-Glutamate (R00694, EC 2.6.1.1). Catalysed by aspartate aminotransferase: Lebu_1146.
- Links 2-Oxoglutarate + L-Tyrosine and L-Glutamate + 3-(4-Hydroxyphenyl)pyruvate. L-Tyrosine + 2-Oxoglutarate <=> 3-(4-Hydroxyphenyl)pyruvate + L-Glutamate (R00734, EC 2.6.1.1). Catalysed by aspartate aminotransferase: Lebu_1146.
- 2-Oxoglutarate => Succinyl-CoA. 2-Oxoglutarate + CoA + NAD+ <=> Succinyl-CoA + CO2 + NADH + H+ (R08549, EC 1.2.1.105). Catalysed by dihydrolipoyl dehydrogenase: Lebu_0545.
- 2-Oxoadipate => Glutaryl-CoA. 2-Oxoadipate + CoA + NAD+ <=> Glutaryl-CoA + CO2 + NADH + H+ (R01933, EC 1.2.1.-). Catalysed by dihydrolipoyl dehydrogenase: Lebu_0545.
- 3-Methyl-2-oxobutanoic acid => 2-Methylpropanoyl-CoA. 3-Methyl-2-oxobutanoic acid + CoA + NAD+ <=> 2-Methylpropanoyl-CoA + CO2 + NADH + H+ (R01210, EC 1.2.1.25). Catalysed by dihydrolipoyl dehydrogenase: Lebu_0545.
- 2-Oxobutanoate <=> (S)-2-Aminobutanoate. (S)-2-Aminobutanoate + 2-Oxoglutarate <=> 2-Oxobutanoate + L-Glutamate (R10991, EC 2.6.1.42). Catalysed by branched-chain amino acid aminotransferase: Lebu_0370.
- (S)-3-Methyl-2-oxopentanoic acid => (S)-2-Methylbutanoyl-CoA. (S)-3-Methyl-2-oxopentanoic acid + CoA + NAD+ <=> (S)-2-Methylbutanoyl-CoA + CO2 + NADH + H+ (R03171, EC 1.2.1.25). Catalysed by dihydrolipoyl dehydrogenase: Lebu_0545.
- Oxaloacetate <=> L-Aspartate. L-Aspartate + 2-Oxoglutarate <=> Oxaloacetate + L-Glutamate (R00355, EC 2.6.1.1). Catalysed by aspartate aminotransferase: Lebu_1146.
- alpha-Isopropylmalate => (2R,3S)-3-Isopropylmalate. (2R,3S)-3-Isopropylmalate <=> alpha-Isopropylmalate (R10170, EC 4.2.1.33). Catalysed by 3-isopropylmalate/(R)-2-methylmalate dehydratase large subunit: Lebu_1732; 3-isopropylmalate/(R)-2-methylmalate dehydratase small subunit: Lebu_1731.
- (2R,3S)-3-Isopropylmalate => 4-Methyl-2-oxopentanoate. (2R,3S)-3-Isopropylmalate + NAD+ <=> 4-Methyl-2-oxopentanoate + CO2 + NADH + H+ (R10052, EC 1.1.1.85). Catalysed by 3-isopropylmalate dehydrogenase: Lebu_1710, Lebu_1719.
- 4-Methyl-2-oxopentanoate <=> L-Leucine. L-Leucine + 2-Oxoglutarate <=> 4-Methyl-2-oxopentanoate + L-Glutamate (R01090, EC 2.6.1.42). Catalysed by branched-chain amino acid aminotransferase: Lebu_0370.
- 4-Methyl-2-oxopentanoate => 3-Methylbutanoyl-CoA. 4-Methyl-2-oxopentanoate + CoA + NAD+ <=> 3-Methylbutanoyl-CoA + CO2 + NADH + H+ (R01651, EC 1.2.1.25). Catalysed by dihydrolipoyl dehydrogenase: Lebu_0545.
- 2-(2'-Methylthio)ethylmalic acid <=> 3-(2'-Methylthio)ethylmalic acid (R08620, EC 4.2.1.170). Catalysed by 3-isopropylmalate/(R)-2-methylmalate dehydratase large subunit: Lebu_1732.
- Links 2-Oxo-5-methylthiopentanoic acid and Homomethionine. 2-Oxo-5-methylthiopentanoic acid + L-Amino acid <=> Homomethionine + 2-Oxo acid (R08622, EC 2.6.1.-). Catalysed by branched-chain amino acid aminotransferase: Lebu_0370.
- 2-(3'-Methylthio)propylmalic acid <=> 3-(3'-Methylthio)propylmalic acid (R08624, EC 4.2.1.170). Catalysed by 3-isopropylmalate/(R)-2-methylmalate dehydratase large subunit: Lebu_1732.
- Links 2-Oxo-6-methylthiohexanoic acid and Dihomomethionine. 2-Oxo-6-methylthiohexanoic acid + L-Amino acid <=> Dihomomethionine + 2-Oxo acid (R08626, EC 2.6.1.-). Catalysed by branched-chain amino acid aminotransferase: Lebu_0370.
- 2-(4'-Methylthio)butylmalic acid <=> 3-(4'-Methylthio)butylmalic acid (R08628, EC 4.2.1.170). Catalysed by 3-isopropylmalate/(R)-2-methylmalate dehydratase large subunit: Lebu_1732.
- 2-(5'-Methylthio)pentylmalic acid <=> 3-(5'-Methylthio)pentylmalic acid (R08634, EC 4.2.1.170). Catalysed by 3-isopropylmalate/(R)-2-methylmalate dehydratase large subunit: Lebu_1732.
- 2-(6'-Methylthio)hexylmalic acid <=> 3-(6'-Methylthio)hexylmalic acid (R08641, EC 4.2.1.170). Catalysed by 3-isopropylmalate/(R)-2-methylmalate dehydratase large subunit: Lebu_1732.
- 2-(7'-Methylthio)heptylmalic acid <=> 3-(7'-Methylthio)heptylmalic acid (R08645, EC 4.2.1.170). Catalysed by 3-isopropylmalate/(R)-2-methylmalate dehydratase large subunit: Lebu_1732.

Modules complete in this genome
- Valine/isoleucine biosynthesis, pyruvate => valine / 2-oxobutanoate => isoleucine (M00019)
- Ornithine biosynthesis, glutamate => ornithine (M00028)
- Citrate cycle, first carbon oxidation, oxaloacetate => 2-oxoglutarate (M00010)
- Leucine biosynthesis, 2-oxoisovalerate => 2-oxoisocaproate (M00432)
- Pyruvate oxidation, pyruvate => acetyl-CoA (M00307)
